Pathway: Biosynthesis of cofactors - Yersinia pestis Harbin 35 (biovar Medievalis) (part 2 of 2)
KEGG pathway yph01240
Organism: Yersinia pestis Harbin 35 (biovar Medievalis) (Prokaryotes > Bacteria > Enterobacteria > Yersinia)
Derived from the reference map by orthology, which does not show that the pathway is active here.

NAD biosynthesis, aspartate => quinolinate => NAD (module M00115, complete in this genome):
(3) Quinolinate => Nicotinate D-ribonucleotide. Nicotinate D-ribonucleotide + Diphosphate + CO2 <=> Quinolinate + 5-Phospho-alpha-D-ribose 1-diphosphate (R03348, EC 2.4.2.19). Catalysed by nicotinate-nucleotide pyrophosphorylase (carboxylating): nadC (YPC_3761).
(4) Nicotinate D-ribonucleotide => Deamino-NAD+. ATP + Nicotinate D-ribonucleotide <=> Diphosphate + Deamino-NAD+ (R03005, EC 2.7.7.18). Catalysed by nicotinate-nucleotide adenylyltransferase: nadD (YPC_3268).
(5) Deamino-NAD+ => NAD+. ATP + Deamino-NAD+ + L-Glutamine + H2O <=> AMP + Diphosphate + NAD+ + L-Glutamate (R00257, EC 6.3.5.1). Catalysed by NAD+ synthase (glutamine-hydrolysing): nadE (YPC_3109).

Pantothenate biosynthesis, valine/L-aspartate => pantothenate (module M00119, complete in this genome):
(1) L-Valine <=> 3-Methyl-2-oxobutanoic acid. L-Valine + 2-Oxoglutarate <=> 3-Methyl-2-oxobutanoic acid + L-Glutamate (R01214, EC 2.6.1.42). Catalysed by branched-chain amino acid aminotransferase: ilvE (YPC_0324).
(2) 3-Methyl-2-oxobutanoic acid => 2-Dehydropantoate. 5,10-Methylenetetrahydrofolate + 3-Methyl-2-oxobutanoic acid + H2O <=> Tetrahydrofolate + 2-Dehydropantoate (R01226, EC 2.1.2.11). Catalysed by 3-methyl-2-oxobutanoate hydroxymethyltransferase: panB (YPC_3730).
(3) 2-Dehydropantoate => (R)-Pantoate. (R)-Pantoate + NADP+ <=> 2-Dehydropantoate + NADPH + H+ (R02472, EC 1.1.1.169). Catalysed by 2-dehydropantoate 2-reductase: panE (YPC_3456).
(4) New starting compound: L-Aspartate => beta-Alanine. L-Aspartate <=> beta-Alanine + CO2 (R00489, EC 4.1.1.11). Catalysed by aspartate 1-decarboxylase: panD (YPC_3732).
(5) (R)-Pantoate + beta-Alanine => Pantothenate. ATP + (R)-Pantoate + beta-Alanine <=> AMP + Diphosphate + Pantothenate (R02473, EC 6.3.2.1). Catalysed by pantoate--beta-alanine ligase: panC (YPC_3731).

Coenzyme A biosynthesis, pantothenate => CoA (module M00120, complete in this genome):
(1) Pantothenate => D-4'-Phosphopantothenate. ATP + Pantothenate <=> ADP + D-4'-Phosphopantothenate (R03018, EC 2.7.1.33). Catalysed by type I pantothenate kinase: coaA (YPC_0489).
(2) D-4'-Phosphopantothenate => (R)-4'-Phosphopantothenoyl-L-cysteine. CTP + D-4'-Phosphopantothenate + L-Cysteine <=> CMP + Diphosphate + (R)-4'-Phosphopantothenoyl-L-cysteine (R04231, EC 6.3.2.5). Catalysed by phosphopantothenoylcysteine decarboxylase / phosphopantothenate---cysteine ligase: dfp (YPC_0208).
(3) (R)-4'-Phosphopantothenoyl-L-cysteine => Pantetheine 4'-phosphate. (R)-4'-Phosphopantothenoyl-L-cysteine <=> Pantetheine 4'-phosphate + CO2 (R03269, EC 4.1.1.36). Catalysed by phosphopantothenoylcysteine decarboxylase / phosphopantothenate---cysteine ligase: dfp.
(4) Pantetheine 4'-phosphate => Dephospho-CoA. ATP + Pantetheine 4'-phosphate <=> Diphosphate + Dephospho-CoA (R03035, EC 2.7.7.3). Catalysed by pantetheine-phosphate adenylyltransferase: coaD (YPC_0213).
(5) Dephospho-CoA => CoA. ATP + Dephospho-CoA <=> ADP + CoA (R00130, EC 2.7.1.24). Catalysed by dephospho-CoA kinase: coaE (YPC_3766).

Biotin biosynthesis, pimeloyl-ACP/CoA => biotin (module M00123, complete in this genome):
(1) Pimeloyl-[acyl-carrier protein] => 8-Amino-7-oxononanoate. Pimeloyl-[acyl-carrier protein] + L-Alanine <=> 8-Amino-7-oxononanoate + Acyl-carrier protein + CO2 (R10124, EC 2.3.1.47). Catalysed by 8-amino-7-oxononanoate synthase: bioF (YPC_1208).
(2) New starting compound: Pimeloyl-CoA => 8-Amino-7-oxononanoate. Pimeloyl-CoA + L-Alanine <=> 8-Amino-7-oxononanoate + CoA + CO2 (R03210, EC 2.3.1.47). Catalysed by 8-amino-7-oxononanoate synthase: bioF.
(3) 8-Amino-7-oxononanoate => 7,8-Diaminononanoate. S-Adenosyl-L-methionine + 8-Amino-7-oxononanoate <=> S-Adenosyl-4-methylthio-2-oxobutanoate + 7,8-Diaminononanoate (R03231, EC 2.6.1.62). Catalysed by adenosylmethionine---8-amino-7-oxononanoate aminotransferase: bioA (YPC_1206).
(4) 7,8-Diaminononanoate => Dethiobiotin. ATP + 7,8-Diaminononanoate + CO2 <=> ADP + Orthophosphate + Dethiobiotin (R03182, EC 6.3.3.3). Catalysed by dethiobiotin synthetase: bioD (YPC_1210), ynfK (YPC_1902).
(5) Dethiobiotin => Biotin. Dethiobiotin + Sulfur donor + 2 S-Adenosyl-L-methionine + 2 e- + 2 H+ <=> Biotin + 2 L-Methionine + 2 5'-Deoxyadenosine (R01078, EC 2.8.1.6). Catalysed by biotin synthase: bioB (YPC_1207).

Molybdenum cofactor biosynthesis, GTP => molybdenum cofactor (module M00880, complete in this genome):
(1) GTP => (8S)-3',8-Cyclo-7,8-dihydroguanosine 5'-triphosphate. GTP + S-Adenosyl-L-methionine + Reduced acceptor <=> (8S)-3',8-Cyclo-7,8-dihydroguanosine 5'-triphosphate + 5'-Deoxyadenosine + L-Methionine + Acceptor (R09394, EC 4.1.99.22). Catalysed by GTP 3',8-cyclase: moaA (YPC_1216).
(2) (8S)-3',8-Cyclo-7,8-dihydroguanosine 5'-triphosphate => Precursor Z. (8S)-3',8-Cyclo-7,8-dihydroguanosine 5'-triphosphate + H2O <=> Precursor Z + Diphosphate (R11372, EC 4.6.1.17). Catalysed by cyclic pyranopterin monophosphate synthase: moaC (YPC_1217).
(3) Precursor Z => Molybdopterin. Precursor Z + 2 Thiocarboxy-[sulfur-carrier protein] <=> Molybdopterin + 2 Sulfur-carrier protein (R09395, EC 2.8.1.12). Catalysed by molybdopterin synthase catalytic subunit: moaE (YPC_1219).
(4) Molybdopterin => Adenylated molybdopterin. ATP + Molybdopterin <=> Diphosphate + Adenylated molybdopterin (R09726, EC 2.7.7.75). Catalysed by molybdopterin adenylyltransferase: mog (YPC_4122).
(5) Adenylated molybdopterin => Molybdoenzyme molybdenum cofactor. Adenylated molybdopterin + Molybdate <=> Molybdoenzyme molybdenum cofactor + AMP + H2O (R09735, EC 2.10.1.1). Catalysed by molybdopterin molybdotransferase: moeA (YPC_2659).

Adenine ribonucleotide biosynthesis, IMP => ADP,ATP (module M00049, complete in this genome):
(1) IMP => N6-(1,2-Dicarboxyethyl)-AMP. GTP + IMP + L-Aspartate <=> GDP + Orthophosphate + N6-(1,2-Dicarboxyethyl)-AMP (R01135, EC 6.3.4.4). Catalysed by adenylosuccinate synthase: purA (YPC_0621).
(2) N6-(1,2-Dicarboxyethyl)-AMP => AMP. N6-(1,2-Dicarboxyethyl)-AMP <=> Fumarate + AMP (R01083, EC 4.3.2.2). Catalysed by adenylosuccinate lyase: purB (YPC_1738).
(3) AMP => ADP. ATP + AMP <=> 2 ADP (R00127, EC 2.7.4.3). Catalysed by adenylate kinase: adk (YPC_3398).
(4) ADP => ATP. ATP + NDP <=> ADP + Nucleoside triphosphate (R00331, EC 2.7.4.6). Catalysed by nucleoside-diphosphate kinase: ndk.

Lipoic acid biosynthesis, plants and bacteria, octanoyl-ACP => dihydrolipoyl-E2/H (module M00881, complete in this genome):
(1) Octanoyl-[acp] => [Lipoyl-carrier protein E2]-N6-octanoyl-L-lysine. Octanoyl-[acp] + Lipoyl-carrier protein E2 <=> [Lipoyl-carrier protein E2]-N6-octanoyl-L-lysine + Acyl-carrier protein (R12427, EC 2.3.1.181). Catalysed by lipoyl(octanoyl) transferase: lipB (YPC_3276).
(2) [Lipoyl-carrier protein E2]-N6-octanoyl-L-lysine => Enzyme N6-(dihydrolipoyl)lysine. [Lipoyl-carrier protein E2]-N6-octanoyl-L-lysine + [Fe-S] cluster scaffold protein carrying a [4Fe-4S]2+ cluster + 2 S-Adenosyl-L-methionine + 2 Reduced [2Fe-2S] ferredoxin + 8 H+ <=> Enzyme N6-(dihydrolipoyl)lysine + [Fe-S] cluster scaffold protein + 2 Hydrogen sulfide + 4 Fe2+ + 2 L-Methionine + 2 5'-Deoxyadenosine + 2 Oxidized [2Fe-2S] ferredoxin (R12423, EC 2.8.1.8). Catalysed by lipoyl synthase: lipA (YPC_3277).
(3) From the substrate of step 1: Octanoyl-[acp] => [Glycine cleavage system H]-N6-octanoyl-L-lysine. Octanoyl-[acp] + Glycine cleavage system H <=> [Glycine cleavage system H]-N6-octanoyl-L-lysine + Acyl-carrier protein (R12428, EC 2.3.1.181). Catalysed by lipoyl(octanoyl) transferase: lipB.
(4) [Glycine cleavage system H]-N6-octanoyl-L-lysine => Dihydrolipoylprotein. [Glycine cleavage system H]-N6-octanoyl-L-lysine + [Fe-S] cluster scaffold protein carrying a [4Fe-4S]2+ cluster + 2 S-Adenosyl-L-methionine + 2 Reduced [2Fe-2S] ferredoxin + 8 H+ <=> Dihydrolipoylprotein + [Fe-S] cluster scaffold protein + 2 Hydrogen sulfide + 4 Fe2+ + 2 L-Methionine + 2 5'-Deoxyadenosine + 2 Oxidized [2Fe-2S] ferredoxin (R12424, EC 2.8.1.8). Catalysed by lipoyl synthase: lipA.

Glutathione biosynthesis, glutamate => glutathione (module M00118, complete in this genome):
(1) L-Glutamate => gamma-L-Glutamyl-L-cysteine. ATP + L-Glutamate + L-Cysteine <=> ADP + Orthophosphate + gamma-L-Glutamyl-L-cysteine (R00894, EC 6.3.2.2). Catalysed by glutamate---cysteine ligase: gshA (YPC_3612).
(2) gamma-L-Glutamyl-L-cysteine => Glutathione. ATP + gamma-L-Glutamyl-L-cysteine + Glycine <=> ADP + Orthophosphate + Glutathione (R00497, EC 6.3.2.3). Catalysed by glutathione synthase: gshB (YPC_0865).

Pimeloyl-ACP biosynthesis, BioC-BioH pathway, malonyl-ACP => pimeloyl-ACP (module M00572, partly present):
(1) Malonyl-[acyl-carrier protein] => Malonyl-[acp] methyl ester. S-Adenosyl-L-methionine + Malonyl-[acyl-carrier protein] <=> S-Adenosyl-L-homocysteine + Malonyl-[acp] methyl ester (R09543, EC 2.1.1.197). Catalysed by malonyl-CoA O-methyltransferase: bioC (YPC_1209).
(2) Malonyl-[acp] methyl ester => 3-Ketoglutaryl-[acp] methyl ester. Malonyl-[acp] methyl ester + Malonyl-[acyl-carrier protein] <=> 3-Ketoglutaryl-[acp] methyl ester + CO2 + Acyl-carrier protein (R10115, EC 2.3.1.179, 2.3.1.41). Catalysed by 3-oxoacyl-[acyl-carrier-protein] synthase I: fabB (YPC_1509), YPC_2702; 3-oxoacyl-[acyl-carrier-protein] synthase II: fabF (YPC_1698), YPC_2735.
(3) 3-Ketoglutaryl-[acp] methyl ester => 3-Hydroxyglutaryl-[acp] methyl ester. 3-Ketoglutaryl-[acp] methyl ester + NADPH + H+ <=> 3-Hydroxyglutaryl-[acp] methyl ester + NADP+ (R10116, EC 1.1.1.100). Catalysed by 3-oxoacyl-[acyl-carrier protein] reductase: fabG (YPC_1696), YPC_2701.
(4) 3-Hydroxyglutaryl-[acp] methyl ester => Enoylglutaryl-[acp] methyl ester. 3-Hydroxyglutaryl-[acp] methyl ester <=> Enoylglutaryl-[acp] methyl ester + H2O (R10117, EC 4.2.1.59). Catalysed by 3-hydroxyacyl-[acyl-carrier-protein] dehydratase: fabZ (YPC_1094), YPC_2703.
(5) Enoylglutaryl-[acp] methyl ester => Glutaryl-[acp] methyl ester. Reaction R10118. No gene is listed for this step.
(6) Glutaryl-[acp] methyl ester => 3-Ketopimeloyl-[acp] methyl ester. Glutaryl-[acp] methyl ester + Malonyl-[acyl-carrier protein] <=> 3-Ketopimeloyl-[acp] methyl ester + CO2 + Acyl-carrier protein (R10119, EC 2.3.1.179, 2.3.1.41). Catalysed by 3-oxoacyl-[acyl-carrier-protein] synthase I: fabB, YPC_2702; 3-oxoacyl-[acyl-carrier-protein] synthase II: fabF, YPC_2735.
(7) 3-Ketopimeloyl-[acp] methyl ester => 3-Hydroxypimeloyl-[acp] methyl ester. 3-Ketopimeloyl-[acp] methyl ester + NADPH + H+ <=> 3-Hydroxypimeloyl-[acp] methyl ester + NADP+ (R10120, EC 1.1.1.100). Catalysed by 3-oxoacyl-[acyl-carrier protein] reductase: fabG, YPC_2701.
(8) 3-Hydroxypimeloyl-[acp] methyl ester => Enoylpimeloyl-[acp] methyl ester. 3-Hydroxypimeloyl-[acp] methyl ester <=> Enoylpimeloyl-[acp] methyl ester + H2O (R10121, EC 4.2.1.59). Catalysed by 3-hydroxyacyl-[acyl-carrier-protein] dehydratase: fabZ, YPC_2703.
(9) Enoylpimeloyl-[acp] methyl ester => Pimeloyl-[acyl-carrier protein] methyl ester. Reaction R10122. No gene is listed for this step.
(10) Pimeloyl-[acyl-carrier protein] methyl ester => Pimeloyl-[acyl-carrier protein]. Pimeloyl-[acyl-carrier protein] methyl ester + H2O <=> Pimeloyl-[acyl-carrier protein] + Methanol (R09725, EC 3.1.1.85). Catalysed by pimeloyl-[acyl-carrier protein] methyl ester esterase: bioH (YPC_0064).

C1-unit interconversion, prokaryotes (module M00140, partly present):
(1) Tetrahydrofolate => 5,10-Methylenetetrahydrofolate. 5,10-Methylenetetrahydrofolate + Glycine + H2O <=> Tetrahydrofolate + L-Serine (R00945, EC 2.1.2.1). Catalysed by glycine hydroxymethyltransferase: glyA (YPC_3105).
(2) 5,10-Methylenetetrahydrofolate <=> 5,10-Methenyltetrahydrofolate. 5,10-Methylenetetrahydrofolate + NADP+ <=> 5,10-Methenyltetrahydrofolate + NADPH (R01220, EC 1.5.1.5). Catalysed by methylenetetrahydrofolate dehydrogenase (NADP+) / methenyltetrahydrofolate cyclohydrolase: folD (YPC_3348).
(3) 5,10-Methenyltetrahydrofolate <=> 10-Formyltetrahydrofolate. 5,10-Methenyltetrahydrofolate + H2O <=> 10-Formyltetrahydrofolate + H+ (R01655, EC 3.5.4.9). Catalysed by methylenetetrahydrofolate dehydrogenase (NADP+) / methenyltetrahydrofolate cyclohydrolase: folD.
(4) 10-Formyltetrahydrofolate => Tetrahydrofolate. Reaction R00943. No gene is listed for this step.

Thiamine biosynthesis, archaea, AIR (+ NAD+) => TMP/TPP (module M00896, partly present):
(1) Glycine + NAD+ => ADP-5-ethyl-4-methylthiazole-2-carboxylate. Reaction R12026. No gene is listed for this step.
(2) ADP-5-ethyl-4-methylthiazole-2-carboxylate => 2-(2-Carboxy-4-methylthiazol-5-yl)ethyl phosphate. Reaction R10711. No gene is listed for this step.
(3) New starting compound: Aminoimidazole ribotide => 4-Amino-2-methyl-5-(phosphooxymethyl)pyrimidine. Aminoimidazole ribotide + S-Adenosyl-L-methionine <=> 4-Amino-2-methyl-5-(phosphooxymethyl)pyrimidine + 5'-Deoxyadenosine + L-Methionine + Formate + CO (R03472, EC 4.1.99.17). Catalysed by phosphomethylpyrimidine synthase: thiC (YPC_0514).
(4) 4-Amino-2-methyl-5-(phosphooxymethyl)pyrimidine => 4-Amino-5-hydroxymethyl-2-methylpyrimidine diphosphate. ATP + 4-Amino-2-methyl-5-(phosphooxymethyl)pyrimidine <=> ADP + 4-Amino-5-hydroxymethyl-2-methylpyrimidine diphosphate (R04509, EC 2.7.4.7). Catalysed by hydroxymethylpyrimidine/phosphomethylpyrimidine kinase: thiD (YPC_1261).
(5) 4-Amino-5-hydroxymethyl-2-methylpyrimidine diphosphate + 2-(2-Carboxy-4-methylthiazol-5-yl)ethyl phosphate => Thiamin monophosphate. Reaction R10712. No gene is listed for this step.
(6) Thiamin monophosphate => Thiamin diphosphate. ATP + Thiamin monophosphate <=> ADP + Thiamin diphosphate (R00617, EC 2.7.4.16). Catalysed by thiamine-monophosphate kinase: thiL (YPC_3466).

Further reactions:
Hydrogenobyrinate a,c diamide => Cob(II)yrinate a,c diamide. Hydrogenobyrinate a,c diamide + Cobalt ion + ATP + H2O <=> Cob(II)yrinate a,c diamide + Orthophosphate + ADP + H+ (R05227, EC 6.6.1.2). Catalysed by cobaltochelatase CobS: YPC_4832.
Adenylyl-[sulfur-carrier protein] => Thiocarboxy-[sulfur-carrier protein]. [Enzyme]-S-sulfanylcysteine + Adenylyl-[sulfur-carrier protein] + Reduced acceptor <=> AMP + Thiocarboxy-[sulfur-carrier protein] + [Enzyme]-cysteine + Acceptor (R07461, EC 2.8.1.4). Catalysed by tRNA uracil 4-sulfurtransferase: thiI (YPC_3458).
Cob(II)yrinate a,c diamide => Adenosyl cobyrinate a,c diamide. 2 ATP + 2 Cob(II)yrinate a,c diamide + [Reduced NADPH---hemoprotein reductase] <=> 2 Triphosphate + 2 Adenosyl cobyrinate a,c diamide + [Oxidized NADPH---hemoprotein reductase] (R12184, EC 2.5.1.17). Catalysed by cob(I)alamin adenosyltransferase: btuR (YPC_1842).
Coproporphyrin III => Fe-coproporphyrin III. Fe-coproporphyrin III + 2 H+ <=> Coproporphyrin III + Fe2+ (R11329, EC 4.99.1.9). Catalysed by protoporphyrin/coproporphyrin ferrochelatase: hemH.
D-Fructose 6-phosphate => D-Mannose 6-phosphate. D-Mannose 6-phosphate <=> D-Fructose 6-phosphate (R00772, EC 5.3.1.8). Catalysed by mannose-6-phosphate isomerase: manA (YPC_1895).
D-Glucose 1-phosphate => UDP-glucose. UTP + D-Glucose 1-phosphate <=> Diphosphate + UDP-glucose (R00289, EC 2.7.7.9). Catalysed by UTP--glucose-1-phosphate uridylyltransferase: galF (YPC_2610), galU (YPC_2611).
Thiamin monophosphate => Thiamine. Thiamin monophosphate + H2O <=> Thiamine + Orthophosphate (R02135, EC 3.1.3.1). Catalysed by alkaline phosphatase: phoA.
8-Amino-7-(carboxyamino)nonanoate => Dethiobiotin. 8-Amino-7-(carboxyamino)nonanoate + ATP <=> Dethiobiotin + ADP + Orthophosphate (R12934, EC 6.3.3.3). Catalysed by dethiobiotin synthetase: bioD, ynfK.
Chorismate => 4-Amino-4-deoxychorismate. Chorismate + L-Glutamine <=> 4-Amino-4-deoxychorismate + L-Glutamate (R01716, EC 2.6.1.85). Catalysed by para-aminobenzoate synthetase component II: pabA (YPC_0107); para-aminobenzoate synthetase component I: pabB (YPC_2508).
4-Amino-4-deoxychorismate => 4-Aminobenzoate. 4-Amino-4-deoxychorismate <=> 4-Aminobenzoate + Pyruvate (R05553, EC 4.1.3.38). Catalysed by 4-amino-4-deoxychorismate lyase: pabC (YPC_1701).
Phylloquinone => Phylloquinol. Phylloquinone + NADH + H+ <=> Phylloquinol + NAD+ (R03816, EC 1.6.5.2). Catalysed by NAD(P)H dehydrogenase (quinone): YPC_2406; NAD(P)H dehydrogenase (quinone): ytfG (YPC_1747).
Heme => Heme O. Heme + H2O + trans,trans-Farnesyl diphosphate <=> Heme O + Diphosphate (R07411, EC 2.5.1.141). Catalysed by heme o synthase: cyoE (YPC_3453).
GTP => 7,8-Dihydroneopterin 3'-triphosphate. GTP + H2O <=> 7,8-Dihydroneopterin 3'-triphosphate + Formate (R00424, EC 3.5.4.16). Catalysed by GTP cyclohydrolase IA: folE.
7,8-Dihydroneopterin 3'-triphosphate => 6-Pyruvoyltetrahydropterin. 7,8-Dihydroneopterin 3'-triphosphate <=> 6-Pyruvoyltetrahydropterin + Triphosphate (R04286, EC 4.2.3.12). Catalysed by 6-pyruvoyltetrahydropterin/6-carboxytetrahydropterin synthase: ygcM (YPC_3695).
Menaquinone => Menaquinol. Menaquinone + H+ + NADH <=> Menaquinol + NAD+ (R02964, EC 1.6.5.2). Catalysed by NAD(P)H dehydrogenase (quinone): YPC_2406; NAD(P)H dehydrogenase (quinone): ytfG.
NAD+ => NADP+. ATP + NAD+ <=> ADP + NADP+ (R00104, EC 2.7.1.23). Catalysed by NAD+ kinase: nadK (YPC_1159).
Dihydrofolate <=> Folate. Dihydrofolate + NAD+ <=> Folate + NADH + H+ (R02235, EC 1.5.1.3). Catalysed by dihydrofolate reductase: folA.
Folate => Tetrahydrofolate. Tetrahydrofolate + 2 NAD+ <=> Folate + 2 NADH + 2 H+ (R00937, EC 1.5.1.3). Catalysed by dihydrofolate reductase: folA.
Tetrahydrofolate <=> THF-L-glutamate. ATP + Tetrahydrofolate + L-Glutamate <=> ADP + Orthophosphate + THF-L-glutamate (R00942, EC 6.3.2.17). Catalysed by dihydrofolate synthase / folylpolyglutamate synthase: folC.
Folate => Tetrahydrofolate. Tetrahydrofolate + 2 NADP+ <=> Folate + 2 NADPH + 2 H+ (R00940, EC 1.5.1.3). Catalysed by dihydrofolate reductase: folA.
Dihydrofolate <=> Folate. Dihydrofolate + NADP+ <=> Folate + NADPH + H+ (R02236, EC 1.5.1.3). Catalysed by dihydrofolate reductase: folA.
4-Amino-5-hydroxymethyl-2-methylpyrimidine => 4-Amino-2-methyl-5-(phosphooxymethyl)pyrimidine. ATP + 4-Amino-5-hydroxymethyl-2-methylpyrimidine <=> ADP + 4-Amino-2-methyl-5-(phosphooxymethyl)pyrimidine (R03471, EC 2.7.1.49). Catalysed by hydroxymethylpyrimidine/phosphomethylpyrimidine kinase: thiD.
Enzyme N6-(dihydrolipoyl)lysine <=> Enzyme N6-(lipoyl)lysine. Enzyme N6-(dihydrolipoyl)lysine + NAD+ <=> Enzyme N6-(lipoyl)lysine + NADH + H+ (R07618, EC 1.8.1.4). Catalysed by dihydrolipoyl dehydrogenase: YPC_0298, lpd (YPC_3752).
Pyridoxal <=> Pyridoxal phosphate. ATP + Pyridoxal <=> ADP + Pyridoxal phosphate (R00174, EC 2.7.1.35). Catalysed by pyridoxine kinase: pdxY (YPC_1998).
L-Methionine => S-Adenosyl-L-methionine. Orthophosphate + Diphosphate + S-Adenosyl-L-methionine <=> ATP + L-Methionine + H2O (R00177, EC 2.5.1.6). Catalysed by S-adenosylmethionine synthetase: metK (YPC_0871).
Nicotinamide => Nicotinate. Nicotinamide + H2O <=> Nicotinate + Ammonia (R01268, EC 3.5.1.19). Catalysed by nicotinamidase/pyrazinamidase: pncA (YPC_2154).
Nicotinate => Nicotinate D-ribonucleotide. Nicotinate D-ribonucleotide + Diphosphate + ADP + Orthophosphate <=> Nicotinate + 5-Phospho-alpha-D-ribose 1-diphosphate + ATP + H2O + H+ (R01724, EC 6.3.4.21). Catalysed by nicotinate phosphoribosyltransferase: pncB (YPC_2752).
Cob(I)alamin => Cobamide coenzyme. ATP + Cob(I)alamin <=> Triphosphate + Cobamide coenzyme (R01492, EC 2.5.1.17). Catalysed by cob(I)alamin adenosyltransferase: btuR.
Pyridoxine <=> Pyridoxine phosphate. ATP + Pyridoxine <=> ADP + Pyridoxine phosphate (R01909, EC 2.7.1.35). Catalysed by pyridoxine kinase: pdxY.
L-Cysteine => [Enzyme]-S-sulfanylcysteine. [Enzyme]-cysteine + L-Cysteine <=> [Enzyme]-S-sulfanylcysteine + L-Alanine (R07460, EC 2.8.1.7). Catalysed by cysteine desulfurase: YPC_2174, iscS (YPC_3092).
Octanoic acid => [Lipoyl-carrier protein E2]-N6-octanoyl-L-lysine. ATP + Octanoic acid + Lipoyl-carrier protein E2 <=> [Lipoyl-carrier protein E2]-N6-octanoyl-L-lysine + AMP + Diphosphate (R12429, EC 6.3.1.20). Catalysed by lipoate---protein ligase: lplA (YPC_2048).
7,8-Dihydrobiopterin => Tetrahydrobiopterin. Tetrahydrobiopterin + NADP+ <=> 7,8-Dihydrobiopterin + NADPH + H+ (R11765, EC 1.5.1.3). Catalysed by dihydrofolate reductase: folA.
THF-polyglutamate <=> THF-polyglutamate. ATP + THF-polyglutamate(n) + L-Glutamate <=> ADP + Orthophosphate + THF-polyglutamate(n+1) (R04241, EC 6.3.2.17). Catalysed by dihydrofolate synthase / folylpolyglutamate synthase: folC.

Other genes on the map:
yhbT (YPC_3816): putative lipid carrier protein [K24843]

Modules complete in this genome:
Riboflavin biosynthesis, plants and bacteria, GTP => riboflavin/FMN/FAD (M00125)
Tetrahydrofolate biosynthesis, GTP => THF (M00126)
Adenine ribonucleotide biosynthesis, IMP => ADP,ATP (M00049)
De novo pyrimidine biosynthesis, glutamine (+ PRPP) => UMP (M00051)
Pyrimidine ribonucleotide biosynthesis, UMP => UDP/UTP,CDP/CTP (M00052)
NAD biosynthesis, aspartate => quinolinate => NAD (M00115)
Menaquinone biosynthesis, chorismate (+ polyprenyl-PP) => menaquinol (M00116)
Ubiquinone biosynthesis, prokaryotes, chorismate (+ polyprenyl-PP) => ubiquinol (M00117)
Glutathione biosynthesis, glutamate => glutathione (M00118)
Pantothenate biosynthesis, valine/L-aspartate => pantothenate (M00119)
Coenzyme A biosynthesis, pantothenate => CoA (M00120)
Heme biosynthesis, plants and bacteria, glutamate => heme (M00121)
Biotin biosynthesis, pimeloyl-ACP/CoA => biotin (M00123)
Pyridoxal phosphate biosynthesis, erythrose-4P => pyridoxal-P (M00124)
Siroheme biosynthesis, glutamyl-tRNA => siroheme (M00846)
Lipoic acid biosynthesis, plants and bacteria, octanoyl-ACP => dihydrolipoyl-E2/H (M00881)
Molybdenum cofactor biosynthesis, GTP => molybdenum cofactor (M00880)
Ubiquinone biosynthesis, O2-independent, prokaryotes, chorismate (+ polyprenyl-PP) => ubiquinol (M00989)
